A KEGG organism pathway
Organism: Bacillus subtilis QB928 (Prokaryotes > Bacteria > Bacilli > Bacillus)
Projected from a reference pathway through KEGG orthologs, so not all of it need apply to this organism.

Reactions
- L-Tyrosine <=> 3-(4-Hydroxyphenyl)pyruvate. L-Tyrosine + 2-Oxoglutarate <=> 3-(4-Hydroxyphenyl)pyruvate + L-Glutamate (R00734, EC 2.6.1.1, 2.6.1.9). Catalysed by aspartate aminotransferase: aspB (B657_22370); histidinol-phosphate aminotransferase: hisC (B657_22620); aspartate aminotransferase: yhdR (B657_09570).
- Prephenate => 3-(4-Hydroxyphenyl)pyruvate. Prephenate + NAD+ <=> 3-(4-Hydroxyphenyl)pyruvate + CO2 + NADH + H+ (R01728, EC 1.3.1.12). Catalysed by prephenate dehydrogenase: tyrA (B657_22610).

This pathway is Novobiocin biosynthesis - Bacillus subtilis QB928.
KEGG pathway bsq00401
Class: Metabolism > Biosynthesis of other secondary metabolites
